One subsystem of AGORA2 Streptococcus mutans TCI 92, a genome-scale metabolic model of Streptococcus mutans TCI 92, version 2.01: 11 reactions and 11 genes.

1. Lysine biosynthesis AAA pathway 2/AcetylCoA to Lysine
   N2-Acetyl-L-aminoadipyl-delta-phosphate + NADPH => N2-Acetyl-L-aminoadipate semialdehyde + NADP+ + phosphate  (cytosol)
   Genes: K5K_RS0104420 or I6L88_RS04405

2. Acetyl-L,L-diaminopimelate aminotransferase, EC 2.6.1.-
   2-Oxoglutarate + N6-Acetyl-LL-2,6-diaminoheptanedioate <=> N Acetyl L 2 amino 6 oxopimelate + L-glutamate  (cytosol)
   Genes: K5K_RS0100135

3. N6-(L-1,3-Dicarboxypropyl)-L-lysine:NAD+ oxidoreductase
   H2O + NAD+ + L-saccharopinate(1-) <=> L-allysine + L-glutamate + H+ + NADH  (cytosol)
   Genes: I6L88_RS03120

4. N2-(D-1-carboxylethyl)-L-lysine:NADP+ oxidoreductase (L-lysine-forming)
   H2O + Lysopine + NADP+ <=> H+ + L-lysine + NADPH + Pyruvate  (cytosol)
   Genes: K5K_RS0108925 or WP_002263447.1

5. dihydrodipicolinate synthase, EC 4.3.3.7
   L-Aspartate 4-semialdehyde + Pyruvate => 2,3-Dihydrodipicolinate + 2 H2O + H+  (cytosol)

6. dihydrodipicolinate reductase (NADPH), EC 1.3.1.26
   2,3-Dihydrodipicolinate + H+ + NADPH => NADP+ + 2,3,4,5-Tetrahydrodipicolinate  (cytosol)
   Genes: WP_002262047.1

7. 2,3,4,5-Tetrahydrodipicolinate:NAD+ oxidoreductase
   NAD+ + 2,3,4,5-Tetrahydrodipicolinate <=> 2,3-Dihydrodipicolinate + H+ + NADH  (cytosol)
   Genes: WP_002262047.1

8. N-acetyl-L,L-diaminopimelate deacetylase irreversible
   H2O + N6-Acetyl-LL-2,6-diaminoheptanedioate => LL-2,6-Diaminoheptanedioate + Acetate  (cytosol)
   Genes: K5K_RS0101385

9. diaminopimelate epimerase, EC 5.1.1.7
   LL-2,6-Diaminoheptanedioate <=> meso-2,6-Diaminoheptanedioate  (cytosol)
   Genes: I6L88_RS05240

10. diaminopimelate decarboxylase, EC 4.1.1.20
   meso-2,6-Diaminoheptanedioate + H+ => CO2 + L-lysine  (cytosol)
   Genes: WP_002262554.1 or K5K_RS0107790

11. L-2-Amino-6-oxopimelate conversion to 2,3,4,5-Tetrahydrodipicolinate (spontaneous)
   L-2-Amino-6-oxopimelate => H2O + H+ + 2,3,4,5-Tetrahydrodipicolinate  (cytosol)

Genes: K5K_RS0104420, I6L88_RS04405, K5K_RS0100135, K5K_RS0108925, WP_002263447.1, K5K_RS0101385, WP_002262554.1, K5K_RS0107790, I6L88_RS05240, WP_002262047.1, I6L88_RS03120

Subsystem: Lysine metabolism